Glycerophospholipid metabolism in Campylobacter gracilis ATCC 33236
Subsystem of EMBL GEMs Campylobacter gracilis ATCC 33236, a genome-scale metabolic model of Campylobacter gracilis ATCC 33236. It holds 64 reactions and 5 genes.
The model file names no subsystems; reactions are grouped by the subsystem or pathway that their identifiers have in BiGG, VMH, KEGG or MetaCyc, so a group may be only a fragment of its pathway.

reaction | equation | compartment | EC | gene rule | PMID
2AGPEAT140: 2-acyl-glycerophospho-ethanolamine acyltransferase (n-C14:0) | 2-Acyl-sn-glycero-3-phosphoethanolamine (n-C14:0) + ATP + Tetradecanoate (n-C14:0) => AMP + Phosphatidylethanolamine (ditetradecanoyl, n-C14:0) + Diphosphate | cytosol | - | WP_005870799.1 | -
2AGPEAT160: 2-acyl-glycerophospho-ethanolamine acyltransferase (n-C16:0) | 2-Acyl-sn-glycero-3-phosphoethanolamine (n-C16:0) + ATP + Hexadecanoate (n-C16:0) => AMP + Phosphatidylethanolamine (dihexadecanoyl, n-C16:0) + Diphosphate | cytosol | 2.3.1.40 | WP_005870799.1 | -
2AGPEAT161: 2-acyl-glycerophospho-ethanolamine acyltransferase (n-C16:1) | 2-Acyl-sn-glycero-3-phosphoethanolamine (n-C16:1) + ATP + Hexadecenoate (n-C16:1) => AMP + Phosphatidylethanolamine (dihexadec-9enoyl, n-C16:1) + Diphosphate | cytosol | - | WP_005870799.1 | -
2AGPEAT180: 2-acyl-glycerophospho-ethanolamine acyltransferase (n-C18:0) | 2-Acyl-sn-glycero-3-phosphoethanolamine (n-C18:0) + ATP + Octadecanoate (n-C18:0) => AMP + Phosphatidylethanolamine (dioctadecanoyl, n-C18:0) + Diphosphate | cytosol | 2.3.1.40 | WP_005870799.1 | -
2AGPEAT181: 2-acyl-glycerophospho-ethanolamine acyltransferase (n-C18:1) | 2-Acyl-sn-glycero-3-phosphoethanolamine (n-C18:1) + ATP + Octadecenoate (n-C18:1) => AMP + Phosphatidylethanolamine (dioctadec-11-enoyl, n-C18:1) + Diphosphate | cytosol | - | WP_005870799.1 | -
2AGPGAT140: 2-acyl-glycerophospho-glycerol acyltransferase (n-C14:0) | 2-Acyl-sn-glycero-3-phosphoglycerol (n-C14:0) + ATP + Tetradecanoate (n-C14:0) => AMP + Phosphatidylglycerol (ditetradecanoyl, n-C14:0) + Diphosphate | cytosol | - | WP_005870799.1 | -
2AGPGAT160: 2-acyl-glycerophospho-glycerol acyltransferase (n-C16:0) | 2-Acyl-sn-glycero-3-phosphoglycerol (n-C16:0) + ATP + Hexadecanoate (n-C16:0) => AMP + Phosphatidylglycerol (dihexadecanoyl, n-C16:0) + Diphosphate | cytosol | - | WP_005870799.1 | -
2AGPGAT161: 2-acyl-glycerophospho-glycerol acyltransferase (n-C16:1) | 2-Acyl-sn-glycero-3-phosphoglycerol (n-C16:1) + ATP + Hexadecenoate (n-C16:1) => AMP + Phosphatidylglycerol (dihexadec-9-enoyl, n-C16:1) + Diphosphate | cytosol | - | WP_005870799.1 | -
2AGPGAT180: 2-acyl-glycerophospho-glycerol acyltransferase (n-C18:0) | 2-Acyl-sn-glycero-3-phosphoglycerol (n-C18:0) + ATP + Octadecanoate (n-C18:0) => AMP + Phosphatidylglycerol (dioctadecanoyl, n-C18:0) + Diphosphate | cytosol | - | WP_005870799.1 | -
2AGPGAT181: 2-acyl-glycerophospho-glycerol acyltransferase (n-C18:1) | 2-Acyl-sn-glycero-3-phosphoglycerol (n-C18:1) + ATP + Octadecenoate (n-C18:1) => AMP + Phosphatidylglycerol (dioctadec-11-enoyl, n-C18:1) + Diphosphate | cytosol | - | WP_005870799.1 | -
ACPPAT120: Acyl-(acyl carrier protein):phosphate acyltransferase (C12:0) | Dodecanoyl-ACP (n-C12:0ACP) + H+ + Phosphate => Acyl carrier protein + Dodecanoly-phosphate (n-C12:0) | cytosol | - | WP_005871251.1 | -
APG3PAT120: Acyl-phosphate:glycerol-3-phosphate acyltransferase (C12:0) | Dodecanoly-phosphate (n-C12:0) + Glycerol 3-phosphate => 1-dodecanoyl-sn-glycerol 3-phosphate + H+ + Phosphate | cytosol | - | WP_005871256.1 | -
AGPAT120: 1-tetradecanoyl-sn-glycerol 3-phosphate O-acyltransferase (n-C12:0) | 1-dodecanoyl-sn-glycerol 3-phosphate + Dodecanoyl-ACP (n-C12:0ACP) => Acyl carrier protein + 1,2-didodecanoyl-sn-glycerol 3-phosphate | cytosol | 2.3.1.51 | - | -
ACPPAT140: Acyl-(acyl carrier protein):phosphate acyltransferase (C14:0) | H+ + Myristoyl-ACP (n-C14:0ACP) + Phosphate => Acyl carrier protein + Tetradecanoyl-phosphate (n-C14:0) | cytosol | - | WP_005871251.1 | -
APG3PAT140: Acyl-phosphate:glycerol-3-phosphate acyltransferase (C14:0) | Glycerol 3-phosphate + Tetradecanoyl-phosphate (n-C14:0) => 1-tetradecanoyl-sn-glycerol 3-phosphate + H+ + Phosphate | cytosol | - | WP_005871256.1 | -
AGPAT140: 1-tetradecanoyl-sn-glycerol 3-phosphate O-acyltransferase (n-C14:0) | 1-tetradecanoyl-sn-glycerol 3-phosphate + Myristoyl-ACP (n-C14:0ACP) => Acyl carrier protein + 1,2-ditetradecanoyl-sn-glycerol 3-phosphate | cytosol | 2.3.1.51 | - | -
ACPPAT141: Acyl-(acyl carrier protein):phosphate acyltransferase (C14:1) | H+ + Phosphate + Cis-tetradec-7-enoyl-[acyl-carrier protein] (n-C14:1) => Acyl carrier protein + Tetradecanoyl-phosphate (n-C14:1) | cytosol | - | WP_005871251.1 | -
APG3PAT141: Acyl-phosphate:glycerol-3-phosphate acyltransferase (C14:1) | Glycerol 3-phosphate + Tetradecanoyl-phosphate (n-C14:1) => 1-tetradec-7-enoyl-sn-glycerol 3-phosphate + H+ + Phosphate | cytosol | - | WP_005871256.1 | -
AGPAT141: 1-tetradec-7-enoyl-sn-glycerol 3-phosphate O-acyltransferase (n-C14:1) | 1-tetradec-7-enoyl-sn-glycerol 3-phosphate + Cis-tetradec-7-enoyl-[acyl-carrier protein] (n-C14:1) => Acyl carrier protein + 1,2-ditetradec-7-enoyl-sn-glycerol 3-phosphate | cytosol | 2.3.1.51 | - | -
ACPPAT160: Acyl-(acyl carrier protein):phosphate acyltransferase (C16:0) | H+ + Palmitoyl-ACP (n-C16:0ACP) + Phosphate => Acyl carrier protein + Hexadecanoyl-phosphate (n-C16:0) | cytosol | - | WP_005871251.1 | -
APG3PAT160: Acyl-phosphate:glycerol-3-phosphate acyltransferase (C16:0) | Glycerol 3-phosphate + Hexadecanoyl-phosphate (n-C16:0) => 1-hexadecanoyl-sn-glycerol 3-phosphate + H+ + Phosphate | cytosol | - | WP_005871256.1 | -
AGPAT160: 1-hexadecanoyl-sn-glycerol 3-phosphate O-acyltransferase (n-C16:0) | 1-hexadecanoyl-sn-glycerol 3-phosphate + Palmitoyl-ACP (n-C16:0ACP) => Acyl carrier protein + 1,2-dihexadecanoyl-sn-glycerol 3-phosphate | cytosol | 2.3.1.51 | - | -
ACPPAT161: Acyl-(acyl carrier protein):phosphate acyltransferase (C16:1) | H+ + Cis-hexadec-9-enoyl-[acyl-carrier protein] (n-C16:1) + Phosphate => Acyl carrier protein + Hexadecanoyl-phosphate (n-C16:1) | cytosol | - | WP_005871251.1 | -
APG3PAT161: Acyl-phosphate:glycerol-3-phosphate acyltransferase (C16:1) | Glycerol 3-phosphate + Hexadecanoyl-phosphate (n-C16:1) => 1-hexadec-9-enoyl-sn-glycerol 3-phosphate + H+ + Phosphate | cytosol | - | WP_005871256.1 | -
AGPAT161: 1-hexadec-7-enoyl-sn-glycerol 3-phosphate O-acyltransferase (n-C16:1) | 1-hexadec-9-enoyl-sn-glycerol 3-phosphate + Cis-hexadec-9-enoyl-[acyl-carrier protein] (n-C16:1) => Acyl carrier protein + 1,2-dihexadec-9-enoyl-sn-glycerol 3-phosphate | cytosol | 2.3.1.51 | - | -
ACPPAT180: Acyl-(acyl carrier protein):phosphate acyltransferase (C18:0) | H+ + Octadecanoyl-ACP (n-C18:0ACP) + Phosphate => Acyl carrier protein + Octadecanoyl-phosphate (n-C18:0) | cytosol | - | WP_005871251.1 | -
APG3PAT180: Acyl-phosphate:glycerol-3-phosphate acyltransferase (C18:0) | Glycerol 3-phosphate + Octadecanoyl-phosphate (n-C18:0) => 1-octadecanoyl-sn-glycerol 3-phosphate + H+ + Phosphate | cytosol | - | WP_005871256.1 | -
AGPAT180: 1-octadecanoyl-sn-glycerol 3-phosphate O-acyltransferase (n-C18:0) | 1-octadecanoyl-sn-glycerol 3-phosphate + Octadecanoyl-ACP (n-C18:0ACP) => Acyl carrier protein + 1,2-dioctadecanoyl-sn-glycerol 3-phosphate | cytosol | 2.3.1.51 | - | -
ACPPAT181: Acyl-(acyl carrier protein):phosphate acyltransferase (C18:1) | H+ + Cis-octadec-11-enoyl-[acyl-carrier protein] (n-C18:1) + Phosphate => Acyl carrier protein + Octadecanoyl-phosphate (n-C18:1) | cytosol | - | WP_005871251.1 | -
APG3PAT181: Acyl-phosphate:glycerol-3-phosphate acyltransferase (C18:1) | Glycerol 3-phosphate + Octadecanoyl-phosphate (n-C18:1) => 1-octadec-11-enoyl-sn-glycerol 3-phosphate + H+ + Phosphate | cytosol | - | WP_005871256.1 | -
AGPAT181: 1-octadec-7-enoyl-sn-glycerol 3-phosphate O-acyltransferase (n-C18:1) | 1-octadec-11-enoyl-sn-glycerol 3-phosphate + Cis-octadec-11-enoyl-[acyl-carrier protein] (n-C18:1) => Acyl carrier protein + 1,2-dioctadec-11-enoyl-sn-glycerol 3-phosphate | cytosol | 2.3.1.51 | - | -
LPLIPAL2A120: Lysophospholipase L2 (2-acylglycerophosphotidate, n-C12:0) | 2-dodecanoyl-sn-glycerol 3-phosphate + H2O => Dodecanoate (n-C12:0) + Glycerol 3-phosphate + 2 H+ | cytosol | 3.1.1.5 | - | -
2AGPEAT120: 2-acyl-glycerophospho-ethanolamine acyltransferase (n-C12:0) | 2-Acyl-sn-glycero-3-phosphoethanolamine (n-C12:0) + ATP + Dodecanoate (n-C12:0) => AMP + Phosphatidylethanolamine (didodecanoyl, n-C12:0) + Diphosphate | cytosol | - | WP_005870799.1 | -
2AGPGAT120: 2-acyl-glycerophospho-glycerol acyltransferase (n-C12:0) | 2-Acyl-sn-glycero-3-phosphoglycerol (n-C12:0) + ATP + Dodecanoate (n-C12:0) => AMP + Phosphatidylglycerol (didodecanoyl, n-C12:0) + Diphosphate | cytosol | - | WP_005870799.1 | -
G3PD1: Glycerol-3-phosphate dehydrogenase (NAD) | Glycerol 3-phosphate + NAD+ <=> Dihydroxyacetone phosphate + H+ + NADH | cytosol | 1.1.1.94 | WP_040303162.1 | -
LPLIPAL2A141: Lysophospholipase L2 (2-acylglycerophosphotidate, n-C14:1) | 2-tetradec-7-enoyl-sn-glycerol 3-phosphate + H2O => Glycerol 3-phosphate + 2 H+ + Tetradecenoate (n-C14:1) | cytosol | 3.1.1.5 | - | -
2AGPEAT141: 2-acyl-glycerophospho-ethanolamine acyltransferase (n-C14:1) | 2-Acyl-sn-glycero-3-phosphoethanolamine (n-C14:1) + ATP + Tetradecenoate (n-C14:1) => AMP + Phosphatidylethanolamine (ditetradec-7-enoyl, n-C14:1) + Diphosphate | cytosol | - | WP_005870799.1 | -
2AGPGAT141: 2-acyl-glycerophospho-glycerol acyltransferase (n-C14:1) | 2-Acyl-sn-glycero-3-phosphoglycerol (n-C14:1) + ATP + Tetradecenoate (n-C14:1) => AMP + Phosphatidylglycerol (ditetradec-7-enoyl, n-C14:1) + Diphosphate | cytosol | - | WP_005870799.1 | -
PLIPA1A120pp: Phospholipase A1 (phosphatidate, n-C12:0) (periplasm) | H2O + 1,2-didodecanoyl-sn-glycerol 3-phosphate => 2-dodecanoyl-sn-glycerol 3-phosphate + Dodecanoate (n-C12:0) | periplasm | 3.1.1.32 | WP_005871449.1 | -
PLIPA1A141pp: Phospholipase A1 (phosphatidate, n-C14:1) (periplasm) | H2O + 1,2-ditetradec-7-enoyl-sn-glycerol 3-phosphate => 2-tetradec-7-enoyl-sn-glycerol 3-phosphate + Tetradecenoate (n-C14:1) | periplasm | 3.1.1.32 | WP_005871449.1 | -
PLIPA1E120pp: Phospholipase A1 (phosphatidylethanolamine, n-C12:0) (periplasm) | H2O + Phosphatidylethanolamine (didodecanoyl, n-C12:0) => 2-Acyl-sn-glycero-3-phosphoethanolamine (n-C12:0) + Dodecanoate (n-C12:0) + H+ | periplasm | - | WP_005871449.1 | -
PLIPA1E140pp: Phospholipase A1 (phosphatidylethanolamine, n-C14:0) (periplasm) | H2O + Phosphatidylethanolamine (ditetradecanoyl, n-C14:0) => 2-Acyl-sn-glycero-3-phosphoethanolamine (n-C14:0) + H+ + Tetradecanoate (n-C14:0) | periplasm | - | WP_005871449.1 | -
PLIPA1E141pp: Phospholipase A1 (phosphatidylethanolamine, n-C14:1) (periplasm) | H2O + Phosphatidylethanolamine (ditetradec-7-enoyl, n-C14:1) => 2-Acyl-sn-glycero-3-phosphoethanolamine (n-C14:1) + H+ + Tetradecenoate (n-C14:1) | periplasm | - | WP_005871449.1 | -
PLIPA1E160pp: Phospholipase A1 (phosphatidylethanolamine, n-C16:0) (periplasm) | H2O + Phosphatidylethanolamine (dihexadecanoyl, n-C16:0) => 2-Acyl-sn-glycero-3-phosphoethanolamine (n-C16:0) + H+ + Hexadecanoate (n-C16:0) | periplasm | 3.1.1.32 | WP_005871449.1 | -
PLIPA1E161pp: Phospholipase A1 (phosphatidylethanolamine, n-C16:1) (periplasm) | H2O + Phosphatidylethanolamine (dihexadec-9enoyl, n-C16:1) => 2-Acyl-sn-glycero-3-phosphoethanolamine (n-C16:1) + H+ + Hexadecenoate (n-C16:1) | periplasm | - | WP_005871449.1 | -
PLIPA1E180pp: Phospholipase A1 (phosphatidylethanolamine, n-C18:0) (periplasm) | H2O + Phosphatidylethanolamine (dioctadecanoyl, n-C18:0) => 2-Acyl-sn-glycero-3-phosphoethanolamine (n-C18:0) + H+ + Octadecanoate (n-C18:0) | periplasm | 3.1.1.32 | WP_005871449.1 | -
PLIPA1E181pp: Phospholipase A1 (phosphatidylethanolamine, n-C18:1) (periplasm) | H2O + Phosphatidylethanolamine (dioctadec-11-enoyl, n-C18:1) => 2-Acyl-sn-glycero-3-phosphoethanolamine (n-C18:1) + H+ + Octadecenoate (n-C18:1) | periplasm | - | WP_005871449.1 | -
PLIPA1G120pp: Phospholipase A1 (phosphatidylglycerol, n-C12:0) (periplasm) | H2O + Phosphatidylglycerol (didodecanoyl, n-C12:0) => 2-Acyl-sn-glycero-3-phosphoglycerol (n-C12:0) + Dodecanoate (n-C12:0) + H+ | periplasm | - | WP_005871449.1 | -
PLIPA1G140pp: Phospholipase A1 (phosphatidylglycerol, n-C14:0) (periplasm) | H2O + Phosphatidylglycerol (ditetradecanoyl, n-C14:0) => 2-Acyl-sn-glycero-3-phosphoglycerol (n-C14:0) + H+ + Tetradecanoate (n-C14:0) | periplasm | - | WP_005871449.1 | -
PLIPA1G141pp: Phospholipase A1 (phosphatidylglycerol, n-C14:1) (periplasm) | H2O + Phosphatidylglycerol (ditetradec-7-enoyl, n-C14:1) => 2-Acyl-sn-glycero-3-phosphoglycerol (n-C14:1) + H+ + Tetradecenoate (n-C14:1) | periplasm | - | WP_005871449.1 | -
PLIPA1G160pp: Phospholipase A1 (phosphatidylglycerol, n-C16:0) (periplasm) | H2O + Phosphatidylglycerol (dihexadecanoyl, n-C16:0) => 2-Acyl-sn-glycero-3-phosphoglycerol (n-C16:0) + H+ + Hexadecanoate (n-C16:0) | periplasm | - | WP_005871449.1 | -
PLIPA1G161pp: Phospholipase A1 (phosphatidylglycerol, n-C16:1) (periplasm) | H2O + Phosphatidylglycerol (dihexadec-9-enoyl, n-C16:1) => 2-Acyl-sn-glycero-3-phosphoglycerol (n-C16:1) + H+ + Hexadecenoate (n-C16:1) | periplasm | - | WP_005871449.1 | -
PLIPA1G180pp: Phospholipase A1 (phosphatidylglycerol, n-C18:0) (periplasm) | H2O + Phosphatidylglycerol (dioctadecanoyl, n-C18:0) => 2-Acyl-sn-glycero-3-phosphoglycerol (n-C18:0) + H+ + Octadecanoate (n-C18:0) | periplasm | - | WP_005871449.1 | -
PLIPA1G181pp: Phospholipase A1 (phosphatidylglycerol, n-C18:1) (periplasm) | H2O + Phosphatidylglycerol (dioctadec-11-enoyl, n-C18:1) => 2-Acyl-sn-glycero-3-phosphoglycerol (n-C18:1) + H+ + Octadecenoate (n-C18:1) | periplasm | - | WP_005871449.1 | -
PLIPA2A140pp: Phospholipase A2 (phosphatidate, n-C14:0) (periplasm) | H2O + 1,2-ditetradecanoyl-sn-glycerol 3-phosphate => 1-tetradecanoyl-sn-glycerol 3-phosphate + H+ + Tetradecanoate (n-C14:0) | periplasm | 3.1.1.4 | WP_005871449.1 | -
LPLIPAL1A140pp: Lysophospholipase L1 (2-acylglycerophosphotidate, n-C14:0) (periplasm) | 1-tetradecanoyl-sn-glycerol 3-phosphate + H2O => Glycerol 3-phosphate + H+ + Tetradecanoate (n-C14:0) | periplasm | 3.1.1.5 | - | -
PLIPA2A160pp: Phospholipase A2 (phosphatidate, n-C16:0) (periplasm) | H2O + 1,2-dihexadecanoyl-sn-glycerol 3-phosphate => 1-hexadecanoyl-sn-glycerol 3-phosphate + H+ + Hexadecanoate (n-C16:0) | periplasm | 3.1.1.4 | WP_005871449.1 | -
LPLIPAL1A160pp: Lysophospholipase L1 (2-acylglycerophosphotidate, n-C16:0) (periplasm) | 1-hexadecanoyl-sn-glycerol 3-phosphate + H2O => Glycerol 3-phosphate + H+ + Hexadecanoate (n-C16:0) | periplasm | 3.1.1.5 | - | -
PLIPA2A161pp: Phospholipase A2 (phosphatidate, n-C16:1) (periplasm) | H2O + 1,2-dihexadec-9-enoyl-sn-glycerol 3-phosphate => 1-hexadec-9-enoyl-sn-glycerol 3-phosphate + H+ + Hexadecenoate (n-C16:1) | periplasm | - | WP_005871449.1 | -
LPLIPAL1A161pp: Lysophospholipase L1 (2-acylglycerophosphotidate, n-C16:1) (periplasm) | 1-hexadec-9-enoyl-sn-glycerol 3-phosphate + H2O => Glycerol 3-phosphate + H+ + Hexadecenoate (n-C16:1) | periplasm | - | - | -
PLIPA2A180pp: Phospholipase A2 (phosphatidate, n-C18:0) (periplasm) | H2O + 1,2-dioctadecanoyl-sn-glycerol 3-phosphate => 1-octadecanoyl-sn-glycerol 3-phosphate + H+ + Octadecanoate (n-C18:0) | periplasm | 3.1.1.4 | WP_005871449.1 | -
LPLIPAL1A180pp: Lysophospholipase L1 (2-acylglycerophosphotidate, n-C18:0) (periplasm) | 1-octadecanoyl-sn-glycerol 3-phosphate + H2O => Glycerol 3-phosphate + H+ + Octadecanoate (n-C18:0) | periplasm | 3.1.1.5 | - | -
PLIPA2A181pp: Phospholipase A2 (phosphatidate, n-C18:1) (periplasm) | H2O + 1,2-dioctadec-11-enoyl-sn-glycerol 3-phosphate => 1-octadec-11-enoyl-sn-glycerol 3-phosphate + H+ + Octadecenoate (n-C18:1) | periplasm | - | WP_005871449.1 | -
LPLIPAL1A181pp: Lysophospholipase L1 (2-acylglycerophosphotidate, n-C18:1) (periplasm) | 1-octadec-11-enoyl-sn-glycerol 3-phosphate + H2O => Glycerol 3-phosphate + H+ + Octadecenoate (n-C18:1) | periplasm | - | - | -

Genes: WP_005870799.1, WP_005871251.1, WP_005871256.1, WP_040303162.1, WP_005871449.1